Glycerophospholipid metabolism in an organism or community that the file does not name
Subsystem of 1496.5997.PATRIC.KEGGprot.bhi (csbl/cdifficile_diet_interactions), a genome-scale metabolic model of an organism or community that the file does not name. It holds 15 reactions and 22 genes.
The model file names no subsystems; reactions are grouped by the subsystem or pathway that their identifiers have in BiGG, VMH, KEGG or MetaCyc, so a group may be only a fragment of its pathway.
The model names genes by KEGG entries, such as sto:STK_14510. These are probably homologs, not this organism's own genes.

1. Geranylgeranyl Diphosphate:Sn-3-O-(Geranylgeranyl)Glycerol 1-Phosphate Geranylgeranyltransferase (rxn03114_c), EC 2.5.1.42
   Geranylgeranyl diphosphate + sn-3-O-(Geranylgeranyl)glycerol 1-phosphate => 2,3-Bis-O-(geranylgeranyl)glycerol 1-phosphate + PPi + H+  (cytosol)
   Genes: sto:STK_14510

2. Glycerophosphodiester phosphodiesterase (Glycerophosphoethanolamine) (rxn29959_c), EC 3.1.4.2, 3.1.4.46
   Glycerophosphoethanolamine + H2O => H+ + Glycerol-3-phosphate + Aminoethanol  (cytosol)
   Genes: cdf:CD630_14020 or bcf:bcf_13095 or mana:MAMMFC1_04217 or cdf:CD630_16660

3. CDPdiacylglycerol:sn-glycerol-3-phosphate 3-phosphatidyltransferase (rxn06045_c), EC 2.7.8.5
   Glycerol-3-phosphate + CDP-diacylglycerol <=> Phosphatidylglycerophosphate + CMP + H+  (cytosol)
   Genes: cdf:CD630_13270 or hru:Halru_2656

4. Phosphatidylglycerophosphate phosphohydrolase (rxn06080_c), EC 3.1.3.27
   H2O + Phosphatidylglycerophosphate <=> Phosphate + Phosphatidylglycerol  (cytosol)
   Genes: pib:BBD41_25135

5. cardiolipin synthase (rxn07267_c), EC 2.7.8.-
   2 Phosphatidylglycerol <=> Cardiolipin + Glycerol  (cytosol)
   Genes: anr:Ana3638_18280 or cdf:CD630_34040 or xph:XppCFBP6546_13635 or cdc:CD196_0205 or caba:SBC2_45820

6. Cdp-Diacylglycerol:Phosphatidylglycerol 3-Phosphatidyltransferase (rxn06081_c), EC 2.7.8.-
   CDP-diacylglycerol + Phosphatidylglycerol <=> Cardiolipin + CMP + H+  (cytosol)
   Genes: cdc:CD196_0441

7. 1.1.1.8-RXN (rxn37873_c), EC 1.1.1.94
   NAD + Glycerol-3-phosphate <=> NADH + H+ + Glycerone-phosphate  (cytosol)
   Genes: pdc:CDIF630_02884

8. Glycerol-3-Phosphate Dehydrogenase (Nad(P)+)-(Nadp) (rxn31786_c), EC 1.1.1.94
   NADP + Glycerol-3-phosphate <=> NADPH + H+ + Glycerone-phosphate  (cytosol)
   Genes: pdc:CDIF630_02884

9. CTP:sn-glycerol-3-phosphate cytidylyltransferase (rxn00621_c), EC 2.7.7.39
   CTP + Glycerol-3-phosphate <=> CDPglycerol + PPi  (cytosol)

10. Ethanolamine Ammonia-Lyase (Acetaldehyde-Forming) (rxn00539_c), EC 4.3.1.7
   Aminoethanol => NH3 + Acetaldehyde  (cytosol)
   Genes: cdc:CD196_1787 or cdf:CD630_19130 or cdf:CD630_19140

11. Phosphatidylethanolamine phosphatidohydrolase (rxn06086_c), EC 3.1.4.4
   H2O + Phosphatidylethanolamine <=> H+ + Aminoethanol + 1,2-diacyl-sn-glycerol 3-phosphate  (cytosol)
   Genes: dex:HWD60_04795

12. CTP:phosphatidate cytidyltransferase (rxn06043_c), EC 2.7.7.41
   CTP + 1,2-diacyl-sn-glycerol 3-phosphate <=> PPi + CDP-diacylglycerol  (cytosol)
   Genes: cdf:CD630_21350

13. Phosphatidylcholine phosphatidohydrolase (rxn05963_c), EC 3.1.4.4
   Lecithin + H2O <=> H+ + Choline + 1,2-diacyl-sn-glycerol 3-phosphate  (cytosol)
   Genes: dex:HWD60_04795

14. Sn-Glycero-3-Phosphocholine Glycerophosphohydrolase (rxn33398_c), EC 3.1.4.2, 3.1.4.46
   Glycerophosphocholine + H2O => Choline + H+ + Glycerol-3-phosphate  (cytosol)
   Genes: cdf:CD630_14020 or bcf:bcf_13095 or mana:MAMMFC1_04217 or cdf:CD630_16660

15. Phsophatidyl-L-serine carboxy-lyase (rxn06090_c), EC 4.1.1.65
   ps_BS + H+ <=> Phosphatidylethanolamine + CO2  (cytosol)
   Genes: lbj:LBJ_1632 or lbl:LBL_1850

Genes: anr:Ana3638_18280, cdf:CD630_34040, xph:XppCFBP6546_13635, cdc:CD196_0205, caba:SBC2_45820, sto:STK_14510, cdc:CD196_1787, cdf:CD630_19130, cdf:CD630_19140, cdc:CD196_0441, cdf:CD630_14020, bcf:bcf_13095, mana:MAMMFC1_04217, cdf:CD630_16660, cdf:CD630_13270, hru:Halru_2656, pdc:CDIF630_02884, lbj:LBJ_1632, lbl:LBL_1850, cdf:CD630_21350, pib:BBD41_25135, dex:HWD60_04795